Cardiolipin Biosynthesis CL(16:1(9Z)/16:0/16:1(9Z)/18:1(9Z)) (SMP0077692, PW078708)

Organism: Bos taurus
Category: Metabolite Pathway / Metabolic
Propagated by homology from SMP0027494

Summary:
Cardiolipin (CL) is an important component of the inner mitochondrial membrane where it constitutes about 20% of the total lipid composition. It is essential for the optimal function of numerous enzymes that are involved in mitochondrial energy metabolism. (Wikipedia) Cardiolipin biosynthesis occurs mainly in the mitochondria, but there also exists an alternative synthesis route for CDP-diacylglycerol that takes place in the endoplasmic reticulum. This second route may supplement this pathway. All membrane-localized enzymes are coloured dark green in the image. First, dihydroxyacetone phosphate (or glycerone phosphate) from glycolysis is used by the cytosolic enzyme glycerol-3-phosphate dehydrogenase [NAD(+)] to synthesize sn-glycerol 3-phosphate. Second, the mitochondrial outer membrane enzyme glycerol-3-phosphate acyltransferase esterifies an acyl-group to the sn-1 position of sn-glycerol 3-phosphate to form 1-acyl-sn-glycerol 3-phosphate (lysophosphatidic acid or LPA). Third, the enzyme 1-acyl-sn-glycerol-3-phosphate acyltransferase converts LPA into phosphatidic acid (PA or 1,2-diacyl-sn-glycerol 3-phosphate) by esterifying an acyl-group to the sn-2 position of the glycerol backbone. PA is then transferred to the inner mitochondrial membrane to continue cardiolipin synthesis. Fourth, magnesium-dependent phosphatidate cytidylyltransferase catalyzes the conversion of PA into CDP-diacylglycerol. Fifth, CDP-diacylglycerol--glycerol-3-phosphate 3-phosphatidyltransferase synthesizes phosphatidylglycerophosphate (PGP). Sixth, phosphatidylglycerophosphatase and protein-tyrosine phosphatase dephosphorylates PGP to form phosphatidylglycerol (PG). Last, cardiolipin synthase catalyzes the synthesis of cardiolipin by transferring a phosphatidyl group from a second CDP-diacylglycerol to PG. It requires a divalent metal cation cofactor.

Proteins:
Glycerol-3-phosphate dehydrogenase [NAD(+)], cytoplasmic (GPD1, Q5EA88); Phosphatidate cytidylyltransferase 2 (CDS2, A0JNC1); Dihydroxyacetone phosphate acyltransferase (GNPAT, A4IF87); CDP-diacylglycerol--glycerol-3-phosphate 3-phosphatidyltransferase, mitochondrial (PGS1, Q2KJ28); CRLS1 protein (CRLS1, A5PJS7); Protein tyrosine phosphatase, mitochondrial 1 (PTPMT1, Q2NKZ7); 1-acyl-sn-glycerol-3-phosphate acyltransferase delta (AGPAT4, Q5E9R2)

Metabolites:
CDP-DG(16:1(9Z)/16:0); CDP-DG(16:1(9Z)/18:1(9Z)); CL(16:1(9Z)/16:0/16:1(9Z)/18:1(9Z)); Coenzyme A; Cytidine monophosphate; Cytidine triphosphate; Dihydroxyacetone phosphate; Glycerol 3-phosphate; Hydrogen Ion; LPA(16:1(9Z)/0:0); NAD; NADH; PA(16:1(9Z)/16:0); PG(16:1(9Z)/16:0); PGP(16:1(9Z)/16:0); Palmitoleyl-CoA; Palmityl-CoA; Phosphate; Pyrophosphate; Water

Reactions:
1. NADH + Dihydroxyacetone phosphate + Hydrogen Ion => NAD + Glycerol 3-phosphate; catalyst: Glycerol-3-phosphate dehydrogenase [NAD(+)], cytoplasmic (GPD1)
2. Palmitoleyl-CoA + Glycerol 3-phosphate => Coenzyme A + LPA(16:1(9Z)/0:0); catalyst: Dihydroxyacetone phosphate acyltransferase (GNPAT)
3. LPA(16:1(9Z)/0:0) + Palmityl-CoA => Coenzyme A + PA(16:1(9Z)/16:0); catalyst: 1-acyl-sn-glycerol-3-phosphate acyltransferase delta (AGPAT4)
4. Transport: PA(16:1(9Z)/16:0) [Mitochondrial Outer Membrane] => PA(16:1(9Z)/16:0) [Mitochondrial Inner Membrane]
5. Cytidine triphosphate + PA(16:1(9Z)/16:0) => CDP-DG(16:1(9Z)/16:0) + Pyrophosphate; catalyst: Phosphatidate cytidylyltransferase 2 (CDS2); EC 2.7.7.41
6. CDP-DG(16:1(9Z)/16:0) + Glycerol 3-phosphate => Cytidine monophosphate + PGP(16:1(9Z)/16:0); catalyst: CDP-diacylglycerol--glycerol-3-phosphate 3-phosphatidyltransferase, mitochondrial (PGS1); EC 2.7.8.5
7. PGP(16:1(9Z)/16:0) + Water => PG(16:1(9Z)/16:0) + Phosphate; catalyst: Protein tyrosine phosphatase, mitochondrial 1 (PTPMT1)
8. PG(16:1(9Z)/16:0) + CDP-DG(16:1(9Z)/18:1(9Z)) => Cytidine monophosphate + CL(16:1(9Z)/16:0/16:1(9Z)/18:1(9Z)); catalyst: CRLS1 protein (CRLS1)

Linked pathways:
Glycolysis via Dihydroxyacetone phosphate

References:
PMID 22409430, PMID 16305752, PMID 19393038